Cysteine and methionine metabolism in Enterococcus sp. FDAARGOS_553
Subsystem of 2420313.3 (emmamglass/PATHGENN), a genome-scale metabolic model of Enterococcus sp. FDAARGOS_553. It holds 26 reactions and 38 genes.
The model file names no subsystems; reactions are grouped by the subsystem or pathway that their identifiers have in BiGG, VMH, KEGG or MetaCyc, so a group may be only a fragment of its pathway.
The model names genes by KEGG entries, such as crd:CRES_0098. These are probably homologs, not this organism's own genes.

1. Serine Acetyltransferase (rxn27109_c), EC 2.3.1.30
   L-Serine + Acetyl-CoA <-> O-Acetyl-L-serine + CoA  (cytosol)
   Genes: crd:CRES_0098 or ega:AL523_05165 or str:Sterm_3394 or ecas:ECBG_01174

2. Cysteine Synthase (rxn32343_c), EC 2.5.1.47, 2.5.1.65
   H2S + O-Acetyl-L-serine -> Acetate + L-Cysteine  (cytosol)
   Genes: pfla:Pflav_073950 or ess:ATZ33_12025 or ega:AL523_13295 or bph:Bphy_7479 or csr:Cspa_c17650

3. L-Cysteine Hydrogen-Sulfide-Lyase (Deaminating; Pyruvate-Forming) (rxn33352_c), EC 4.1.99.1, 4.4.1.1, 4.4.1.28
   L-Cysteine + H2O -> H2S + NH3 + Pyruvate + H+  (cytosol)
   Genes: ecas:ECBG_01774 or egv:EGCR1_16535 or tta:Theth_1508 or ecas:ECBG_00810

4. L-Cystine L-Cysteine-Lyase (Deaminating) (rxn01735_c), EC 4.4.1.1, 4.4.1.8
   L-Cystine + H2O <-> Thiocysteine + NH3 + Pyruvate  (cytosol)
   Genes: ecas:ECBG_01774 or egv:EGCR1_16535 or tta:Theth_1508 or ecas:ECBG_00810

5. O-Acetyl-L-Homoserine:Hydrogen Sulfide S-(3-Amino-3-Carboxypropyl)Transferase (rxn35281_c), EC 2.5.1.49, 4.2.99.10
   H2S + O-Acetyl-L-homoserine -> Acetate + Homocysteine  (cytosol)
   Genes: tpi:TREPR_0229

6. 5-Methyltetrahydropteroyltriglutamate---Homocysteine S-Methyltransferase (rxn35284_c), EC 2.1.1.14
   5-Methyltetrahydropteroyltri-L-glutamate + Homocysteine -> Tetrahydropteroyltri-L-glutamate + L-Methionine  (cytosol)
   Genes: ess:ATZ33_08560

7. 2-keto-4-methylthiobutyrate transamination (rxn32249_c), EC 2.6.1.5, 2.6.1.57
   4-methylthio 2-oxobutyrate + L-Glutamate <-> 2-Oxoglutarate + L-Methionine  (cytosol)
   Genes: mdv:C5Q96_00430

8. L-Cysteate:2-oxoglutarate aminotransferase (rxn33740_c), EC 2.6.1.1
   L-Cysteate + 2-Oxoglutarate <-> 3-Sulfopyruvate + L-Glutamate  (cytosol)
   Genes: nou:Natoc_0994 or pfu:PF0522

9. 3-Sulfino-L-Alanine:2-Oxoglutarate Aminotransferase (rxn33295_c), EC 2.6.1.1
   3-Sulfinoalanine + 2-Oxoglutarate <-> 3-Sulfinopyruvate + L-Glutamate  (cytosol)
   Genes: nou:Natoc_0994 or pfu:PF0522

10. CGT (rxn34671_c), EC 2.6.1.1, 2.6.1.3
   Mercaptopyruvate + L-Glutamate <-> 2-Oxoglutarate + L-Cysteine  (cytosol)
   Genes: nou:Natoc_0994 or pfu:PF0522

11. O-Acetyl-L-Homoserine Succinate-Lyase (Adding Cysteine) (rxn33298_c), EC 2.5.1.48
   L-Cysteine + O-Acetyl-L-homoserine -> Acetate + H+ + Cystathionine  (cytosol)
   Genes: ega:AL523_16470

12. O-Succinylhomoserine (Thiol)-Lyase (rxn28045_c), EC 2.5.1.48, 4.2.99.9
   L-Cysteine + O-Succinyl-L-homoserine -> Succinate + H+ + (2R)-2-azaniumyl-4-{[(2R)-2-azaniumyl-2-carboxylatoethyl]sulfanyl}butanoate  (cytosol)
   Genes: ega:AL523_16470

13. Beta-cystathionase (rxn30634_c), EC 4.4.1.8
   (2R)-2-azaniumyl-4-{[(2R)-2-azaniumyl-2-carboxylatoethyl]sulfanyl}butanoate + H2O -> Homocysteine + NH3 + Pyruvate  (cytosol)
   Genes: ecas:ECBG_01774 or egv:EGCR1_16535 or tta:Theth_1508 or ecas:ECBG_00810

14. 5-Methyltetrahydrofolate:L-homocysteine S-methyltransferase (rxn35345_c), EC 2.1.1.13
   5-Methyltetrahydrofolate + Homocysteine <-> L-Methionine + Tetrahydrofolate  (cytosol)
   Genes: daa:AKL17_2636

15. L-methionine:oxidized-thioredoxin S-oxidoreductase (rxn06077_c), EC 1.8.4.13, 1.8.4.14
   H2O + L-Methionine + trdox <-> L-Methionine S-oxide + trdrd  (cytosol)
   Genes: ecas:ECBG_02901

16. Methionine Adenosyltransferase (rxn28979_c), EC 2.5.1.6
   H2O + ATP + L-Methionine -> Phosphate + PPi + S-Adenosyl-L-methionine + H+  (cytosol)
   Genes: ecas:ECBG_02256

17. DNA (cytosine-5-)-methyltransferase (rxn35283_c), EC 2.1.1.37
   DNA cytosine + S-Adenosyl-L-methionine <-> S-Adenosyl-homocysteine + DNA 5-methylcytosine + H+  (cytosol)
   Genes: amij:EQM06_00700 or efd:EFD32_pB0060 or emu:EMQU_2511 or ank:AnaeK_3948 or foh:FORMA_13150 or marr:BKP56_12685

18. S-Adenosyl-L-homocysteine homocysteinylribohydrolase (rxn00143_c), EC 3.2.2.9
   H2O + S-Adenosyl-homocysteine <-> S-Ribosylhomocysteine + Adenine  (cytosol)
   Genes: ecas:ECBG_02332

19. 5'-methylthioadenosine nucleosidase (rxn30734_c), EC 3.2.2.16, 3.2.2.9
   5-Methylthioadenosine + H2O <-> 5-Methylthio-D-ribose + Adenine  (cytosol)
   Genes: ecas:ECBG_02332

20. S-Methyl-5'-Thioadenosine:Phosphate S-Methyl-5-Thio-Alpha-D-Ribosyl-Transferase (rxn01022_c), EC 2.4.2.28
   methylthioribose-1-phosphate + Adenine -> Phosphate + 5-Methylthioadenosine  (cytosol)
   Genes: thef:E1B22_09150

21. S-(5-deoxy-D-ribos-5-yl)-L-homocysteine homocysteine-lyase[(4S)-4,5-dihydroxypentan-2,3-dione-forming] (rxn14169_c), EC 4.4.1.21
   S-Ribosylhomocysteine -> N-(3-Oxododecanoyl)homoserine lactone + Homocysteine  (cytosol)
   Genes: ecas:ECBG_00812

22. 3-Mercaptolactate:NAD+ oxidoreductase (rxn02228_c), EC 1.1.1.27
   3-Mercaptolactate + NAD <-> NADH + H+ + Mercaptopyruvate  (cytosol)
   Genes: eav:EH197_08475 or eav:EH197_12530 or ecas:ECBG_03156

23. Homoserine O-Succinyltransferase (rxn33981_c), EC 2.3.1.46
   Succinyl-CoA + L-Homoserine -> O-Succinyl-L-homoserine + CoA  (cytosol)
   Genes: ecas:ECBG_00407 or meye:TL18_05865

24. METBALT-RXN (rxn27994_c), EC 2.5.1.48, 4.3.1.-
   H2O + O-Succinyl-L-homoserine -> NH3 + Succinate + H+ + 2-Oxobutyrate  (cytosol)
   Genes: ega:AL523_16470

25. Acetyl-CoA:L-homoserine O-acetyltransferase (rxn01303_c), EC 2.3.1.31
   Acetyl-CoA + L-Homoserine -> O-Acetyl-L-homoserine + CoA  (cytosol)
   Genes: ecas:ECBG_00407 or meye:TL18_05865

26. L-Serine hydro-lyase (deaminating) (rxn00426_c), EC 4.3.1.17
   L-Serine <-> Dehydroalanine + H2O  (cytosol)
   Genes: ecas:ECBG_02036 or ega:AL523_11330

Genes: amij:EQM06_00700, efd:EFD32_pB0060, emu:EMQU_2511, ank:AnaeK_3948, foh:FORMA_13150, marr:BKP56_12685, crd:CRES_0098, ega:AL523_05165, str:Sterm_3394, ecas:ECBG_01174, ecas:ECBG_01774, egv:EGCR1_16535, tta:Theth_1508, ecas:ECBG_00810, pfla:Pflav_073950, ess:ATZ33_12025, ega:AL523_13295, bph:Bphy_7479, csr:Cspa_c17650, nou:Natoc_0994, pfu:PF0522, ess:ATZ33_08560, eav:EH197_08475, eav:EH197_12530, ecas:ECBG_03156, ecas:ECBG_00407, meye:TL18_05865, mdv:C5Q96_00430, daa:AKL17_2636, ecas:ECBG_02332, ega:AL523_16470, thef:E1B22_09150, ecas:ECBG_02036, ega:AL523_11330, ecas:ECBG_02901, tpi:TREPR_0229, ecas:ECBG_02256, ecas:ECBG_00812